MegaModel for ASV00196;seqs=148906;samples=129 from 1 members (ModelSEED/MicrobiomeNotebooks): Drug metabolism
Organism: Holdemanella biformis DSM 3989
3 reactions and 2 genes.
The model file names no subsystems; reactions are grouped by the subsystem or pathway that their identifiers have in BiGG, VMH, KEGG or MetaCyc, so a group may be only a fragment of its pathway.

- Chloramphenicol + proton + Nicotinamide adenine dinucleotide phosphate - reduced ⇌ Nitrosochloramphenicol + Water + Nicotinamide adenine dinucleotide phosphate in the cytosol. Chloramphenicol Microbiota nitroreduction, encoded by 518637.5.1488.peg or 518637.5.357.peg.
- Clonazepam + 3 proton + 3 Nicotinamide adenine dinucleotide phosphate - reduced ⇌ 7-Aminoclonazepam + 2 Water + 3 Nicotinamide adenine dinucleotide phosphate in the cytosol. Clonazepam Microbiota nitroreduction, encoded by 518637.5.1488.peg or 518637.5.357.peg.
- Nitrazepam, Benzalin, Neozepam + 3 proton + 3 Nicotinamide adenine dinucleotide phosphate - reduced ⇌ 7-Amino Nitrozepam + 2 Water + 3 Nicotinamide adenine dinucleotide phosphate in the cytosol. Nitrazepam Microbiota nitroreduction, encoded by 518637.5.1488.peg or 518637.5.357.peg.